One subsystem of KBase model GCF_001606005.1, a genome-scale metabolic model of Brevibacterium linens: 7 reactions and 32 genes.
The model file names no subsystems; reactions are grouped by the subsystem or pathway that their identifiers have in BiGG, VMH, KEGG or MetaCyc, so a group may be only a fragment of its pathway.

reaction | equation | compartment | EC | gene rule | PMID
(S)-3-Hydroxybutanoyl-CoA:NAD+ oxidoreductase | NAD + (S)-3-Hydroxybutyryl-CoA <=> NADH + H+ + Acetoacetyl-CoA | cytosol | 1.1.1.211, 1.1.1.35 | A2T55_RS09125 and A2T55_RS05090 and A2T55_RS08570 and A2T55_RS03310 and A2T55_RS16210 and A2T55_RS14490 | -
Acetyl-CoA:acetyl-CoA C-acetyltransferase | 2 Acetyl-CoA <=> CoA + Acetoacetyl-CoA | cytosol | 2.3.1.9 | (A2T55_RS10810 and A2T55_RS05085 and A2T55_RS09425 and A2T55_RS01445 and A2T55_RS01530 and A2T55_RS11010 and A2T55_RS03290 and A2T55_RS08250) or (A2T55_RS10810 and A2T55_RS05085 and A2T55_RS09425 and A2T55_RS01445 and A2T55_RS03290 and A2T55_RS02190 and A2T55_RS08250) | -
acyl-CoA dehydrogenase (octanoyl-CoA) | NADH + H+ + (2E)-Octenoyl-CoA => NAD + Octanoyl-CoA | cytosol | - | A2T55_RS07045 and A2T55_RS01915 and A2T55_RS02675 and A2T55_RS03305 and A2T55_RS01220 and A2T55_RS02180 and A2T55_RS03080 | -
acyl-CoA dehydrogenase (tetradecanoyl-CoA) | NADH + H+ + (2E)-Tetradecenoyl-CoA => NAD + Myristoyl-CoA | cytosol | - | A2T55_RS03080 and A2T55_RS07045 and A2T55_RS01915 and A2T55_RS02675 and A2T55_RS03305 and A2T55_RS02180 and A2T55_RS01220 | -
(S)-3-Hydroxybutanoyl-CoA 3-epimerase | (S)-3-Hydroxybutyryl-CoA <=> (R)-3-Hydroxybutanoyl-CoA | cytosol | 5.1.2.3 | A2T55_RS05090 | -
(S)-3-Hydroxybutanoyl-CoA hydro-lyase | (S)-3-Hydroxybutyryl-CoA <=> H2O + Crotonyl-CoA | cytosol | 4.2.1.-, 4.2.1.17, 4.2.1.55 | A2T55_RS14330 and A2T55_RS16525 and A2T55_RS03330 and A2T55_RS01460 and A2T55_RS15860 and A2T55_RS03300 and A2T55_RS14510 and A2T55_RS05435 | -
Butanoyl-CoA:oxygen 2-oxidoreductase | Crotonyl-CoA + FADH2 => FAD + H+ + Butyryl-CoA | cytosol | 1.3.3.6, 1.3.8.1, 1.3.99.- | A2T55_RS05115 and A2T55_RS03015 | -

Genes: A2T55_RS09125, A2T55_RS05090, A2T55_RS08570, A2T55_RS03310, A2T55_RS16210, A2T55_RS14490, A2T55_RS10810, A2T55_RS05085, A2T55_RS09425, A2T55_RS01445, A2T55_RS01530, A2T55_RS11010, A2T55_RS03290, A2T55_RS08250, A2T55_RS02190, A2T55_RS07045, A2T55_RS01915, A2T55_RS02675, A2T55_RS03305, A2T55_RS01220, A2T55_RS02180, A2T55_RS03080, A2T55_RS05115, A2T55_RS03015, A2T55_RS14330, A2T55_RS16525, A2T55_RS03330, A2T55_RS01460, A2T55_RS15860, A2T55_RS03300, A2T55_RS14510, A2T55_RS05435

Subsystem: Fatty Acid Degradation